Galactose metabolism in Synechococcus sp. (strain CC9605)
Subsystem of Path2Models BMID000000140569, a genome-scale metabolic model of Synechococcus sp. (strain CC9605). It holds 7 reactions and 9 genes.
The model assigns no subsystems; reactions are grouped by the KEGG pathway of their KEGG reaction, so a group may be only a fragment of its pathway. Arrows are two-way because the pipeline did not curate directions.

reaction | equation | compartment | EC | gene rule | PMID
alpha-D-Glucose 1-phosphate 1,6-phosphomutase | alpha-D-glucose 6-phosphate(2-) <=> alpha-D-glucose 1-phosphate(2-) | intracellular | 5.4.2.10, 5.4.2.2, 5.4.2.5, 5.4.2.6, 5.4.2.8 | Syncc9605_2297 or MetaCyc_GJ7R_232_MONOMER or MetaCyc_GJ7R_2349_MONOMER | -
UTP:alpha-D-glucose-1-phosphate uridylyltransferase | H(+) + diphosphate(3-) + UDP-D-glucose(2-) <=> H(+) + UTP (3-) + alpha-D-glucose 1-phosphate(2-) | intracellular | 2.7.7.9 | MetaCyc_GJ7R_2079_MONOMER | -
ATP:alpha-D-glucose 6-phosphotransferase | H(+) + alpha-D-glucose 6-phosphate(2-) + ADP <=> ATP + alpha-D-glucose | intracellular | 2.7.1.1, 2.7.1.2 | Syncc9605_1025 or Syncc9605_1032 | -
alpha-D-Glucose 6-phosphate phosphohydrolase | H2O + alpha-D-glucose 6-phosphate(2-) <=> phosphate + alpha-D-glucose | intracellular | 3.1.3.9 | Syncc9605_1025 or Syncc9605_1032 | -
UDP-glucose 4-epimerase | UDP-D-glucose(2-) <=> UDP-alpha-D-galactose | intracellular | 5.1.3.2 | Syncc9605_0187 or MetaCyc_GJ7R_191_MONOMER | -
UDP-D-galactopyranose furanomutase | UDP-alpha-D-galactose <=> UDP-alpha-D-galactofuranose | intracellular | 5.4.99.9 | - | -
N-acetyl-D-galactosamine 6-phosphate amidohydrolase | H2O + N-acetyl-D-galactosamine 6-phosphate <=> acetate + D-galactosamine 6-phosphate | intracellular | 3.5.1.25 | MetaCyc_GJ7R_2483_MONOMER | -